blankName (saracardoso/Metabolic_Models): Pyruvate metabolism
Organism: Homo sapiens
33 reactions and 47 genes.

- acetaldehyde + H2O + NAD+ -> acetate + 2 H+ + NADH in the cytosol. MAR01568 (EC 1.2.1.4, 1.2.1.5), encoded by ALDH3B1 or ALDH3A1 or ALDH3B2 or ALDH1A3. PMID 11790142, 2060039, 2549038, 4387261, 8155713, 8328987. Closed in the default model.
- malate + NAD+ -> CO2 + NADH + pyruvate in the mitochondria. MAR04087 (EC 1.1.1.38, 1.1.1.39), encoded by ME2 or ME3. PMID 15989682, 16171388, 4407365, 4778267, 7757881, 8106447. Closed in the default model.
- ATP + HCO3- + pyruvate -> ADP + H+ + OAA + Pi in the mitochondria. MAR04143 (EC 6.4.1.1), encoded by PC. PMID 12437512, 7918683.
- GTP + OAA -> CO2 + GDP + PEP in the mitochondria. MAR04103 (EC 4.1.1.32), encoded by PCK2. PMID 11851336, 14505680, 728402, 8325643, 8645161.
- H+ + NADH + pyruvate <-> L-lactate + NAD+ in the mitochondria. MAR04280 (EC 1.1.1.27), encoded by LDHB or LDHA or UEVLD or LDHC or LDHAL6A or LDHAL6B. PMID 12042361, 17045662, 7449128, 9927705, 18253497.
- malate + NADP+ -> CO2 + NADPH + pyruvate in the cytosol. MAR04089 (EC 1.1.1.38, 1.1.1.40), encoded by RWDD2A or ME1. PMID 15989682, 16171388, 1935931, 4407365, 4778267, 7757881, 8106447. Closed in the default model.
- D-lactate + NAD+ <-> H+ + NADH + pyruvate in the cytosol. MAR08512 (EC 1.1.2.4), encoded by LDHD.
- malate + NADP+ -> CO2 + NADPH + pyruvate in the mitochondria. MAR04091 (EC 1.1.1.38, 1.1.1.40), encoded by ME2 or ME3. PMID 15989682, 16171388, 1935931, 4407365, 4778267, 7757881, 8106447. Closed in the default model.
- acetyl-CoA + H2O -> acetate + CoA + H+ in the cytosol. MAR04093 (EC 3.1.2.1), encoded by ACOT12. PMID 11322891, 12545200, 16951743, 34392, 6151837, 7696329. Closed in the default model.
- acetyl-CoA + H2O -> acetate + CoA + H+ in the mitochondria. MAR04095 (EC 3.1.2.1), encoded by ACOT12. PMID 11322891, 12545200, 16951743, 34392, 6151837, 7696329. Closed in the default model.
- GTP + OAA -> CO2 + GDP + PEP in the cytosol. MAR04101 (EC 4.1.1.32), encoded by PCK1. PMID 11851336, 14505680, 728402, 8325643, 8645161.
- CDP + H+ + PEP -> CTP + pyruvate in the cytosol. MAR04193 (EC 2.7.1.40), encoded by PKM or PKLR. PMID 1009117, 7154942.
- acetone + H+ + NADPH + O2 -> H2O + hydroxyacetone + NADP+ in the cytosol. MAR08498, encoded by CYP2E1. Closed in the default model.
- H+ + hydroxyacetone + NADPH + O2 -> 2 H2O + methylglyoxal + NADP+ in the cytosol. MAR08499, encoded by CYP2E1. Closed in the default model.
- GSH + methylglyoxal -> (R)-S-lactoylglutathione in the cytosol. MAR03853 (EC 4.4.1.5), encoded by GLO1 or GLOD4.
- (R)-S-lactoylglutathione + H2O -> D-lactate + GSH + H+ in the cytosol. MAR03857 (EC 3.1.2.6), encoded by HAGH or HAGHL.
- D-lactate [cytosol] + 2 ferricytochrome C [mitochondria] -> 2 ferrocytochrome C [mitochondria] + 2 H+ [cytosol] + pyruvate [cytosol]. MAR03859 (EC 1.1.2.4), encoded by LDHD or CYB5D1. Closed in the default model.
- (R)-S-lactoylglutathione + H+ + NADH -> D-lactaldehyde + GSH + NAD+ in the cytosol. MAR08502 (EC 1.1.1.1), encoded by ADHFE1 or ADH6 or ADH1A or ADH7 or ADH1B or ADH5 or ADH4 or ADH1C. Closed in the default model.
- D-lactaldehyde + H2O + NAD+ -> D-lactate + 2 H+ + NADH in the cytosol. MAR08504 (EC 1.2.1.3), encoded by ALDH3A2 or ALDH2 or ALDH1B1 or ALDH9A1 or ALDH7A1. Closed in the default model.
- D-lactaldehyde + H+ + NADPH -> NADP+ + propane-1,2-diol in the cytosol. MAR08509 (EC 1.1.1.21, 1.1.1.2), encoded by AKR7A2 or AKR1B1 or AKR1A1.
- NAD+ + propane-1,2-diol -> D-lactaldehyde + H+ + NADH in the cytosol. MAR08507, encoded by ADHFE1 or ADH6 or PTGR3 or ADH1A or ADH7 or ADH1B or ADH5 or ADH4 or ADH1C.
- NAD+ + propane-1,2-diol -> H+ + lactaldehyde + NADH in the cytosol. MAR08508, encoded by ADHFE1 or ADH6 or PTGR3 or ADH1A or ADH7 or ADH1B or ADH5 or ADH4 or ADH1C. Closed in the default model.
- H+ + lactaldehyde + NADPH -> NADP+ + propane-1,2-diol in the cytosol. MAR03855 (EC 1.1.1.21), encoded by AKR1B1 or AKR1B10.
- H2O + lactaldehyde + NAD+ -> 2 H+ + L-lactate + NADH in the cytosol. MAR08503 (EC 1.2.1.4, 1.2.1.5), encoded by ALDH3B1 or ALDH3A2 or ALDH3A1 or ALDH3B2 or ALDH9A1 or ALDH7A1 or ALDH1A3. Closed in the default model.
- 2 ferricytochrome C [mitochondria] + L-lactate [cytosol] -> 2 ferrocytochrome C [mitochondria] + 2 H+ [cytosol] + pyruvate [cytosol]. MAR08514 (EC 1.1.2.4), encoded by LDHD or CYB5D1. Closed in the default model.
- H+ + methylglyoxal + NADH -> lactaldehyde + NAD+ in the cytosol. MAR03854 (EC 1.1.1.21), encoded by AKR1B1 or AKR1B10.
- H+ + methylglyoxal + NADPH -> hydroxyacetone + NADP+ in the cytosol. MAR08497 (EC 1.1.1.21, 1.1.1.2), encoded by AKR7A2 or AKR1B1 or AKR1A1.
- H+ + hydroxyacetone + NADPH -> NADP+ + propane-1,2-diol in the cytosol. MAR08500 (EC 1.1.1.21, 1.1.1.2), encoded by AKR7A2 or AKR1B1 or AKR1A1.
- H+ + methylglyoxal + NADPH -> D-lactaldehyde + NADP+ in the cytosol. MAR08501 (EC 1.1.1.79, 1.1.1.81), encoded by GRHPR. Closed in the default model.
- H2O + lactaldehyde + NAD+ -> 2 H+ + L-lactate + NADH in the mitochondria. MAR08506 (EC 1.2.1.3), encoded by ALDH3A2 or ALDH2 or ALDH1B1 or ALDH9A1 or ALDH7A1. Closed in the default model.
- (R)-S-lactoylglutathione + H2O -> D-lactate + GSH + H+ in the mitochondria. MAR08511 (EC 3.1.2.6), encoded by HAGH or HAGHL.
- DHAP -> methylglyoxal + Pi in the cytosol. MAR08516, encoded by AUH. Closed in the default model.
- GAP -> methylglyoxal + Pi in the cytosol. MAR08517 (EC 4.2.3.3), no gene assigned. Closed in the default model.